MetaCyc:pyrimidine deoxyribonucleotide phosphorylation in Arabidopsis thaliana
Subsystem of Model Exported from COBRA Toolbox (emilpaulitz/PCM), a genome-scale metabolic model of Arabidopsis thaliana. It holds 3 reactions and 3 genes.

reaction | equation | compartment | EC | gene rule | PMID
ATP:dCDP phosphotransferase | Adenosine 5-triphosphate + H+, proton + dCDP ⇌ Adenosine 5-diphosphate + dCTP | chloroplast | 2.7.4.6 | NDPK3 [At4g11010] or NDPK2 [At5g63310] or AT4G23900 [At4g23900] | -
ATP:dTDP phosphotransferase | Adenosine 5-triphosphate + H+, proton + dTDP ⇌ Adenosine 5-diphosphate + dTTP | chloroplast | 2.7.4.6 | NDPK3 [At4g11010] or NDPK2 [At5g63310] or AT4G23900 [At4g23900] | -
ATP:dTMP phosphotransferase | Adenosine 5-triphosphate + H+, proton + dTMP → Adenosine 5-diphosphate + dTDP | chloroplast | 2.7.4.12, 2.7.4.9 | - | -